E_limosum (behzadk/ParaGEM): Glycine and Serine Metabolism
Organism: an organism or community that the file does not name
9 reactions and 15 genes.
The model file names no subsystems; reactions are grouped by the subsystem or pathway that their identifiers have in BiGG, VMH, KEGG or MetaCyc, so a group may be only a fragment of its pathway.

1. D-serine dehydrogenase
   Nicotinamide adenine dinucleotide phosphate + D-Serine ⇌ 2-Aminomalonate semialdehyde + H+ + Nicotinamide adenine dinucleotide phosphate - reduced  (cytosol)
   Genes: DSM20543_00264

2. L-serine dehydrogenase, EC 1.1.1.276
   Nicotinamide adenine dinucleotide phosphate + L-Serine ⇌ 2-Aminomalonate semialdehyde + H+ + Nicotinamide adenine dinucleotide phosphate - reduced  (cytosol)
   Genes: DSM20543_00264

3. Glycerate kinase, EC 2.7.1.31
   ATP + (R)-Glycerate → D-Glycerate 2-phosphate + ADP + H+  (cytosol)
   Genes: DSM20543_00032 or DSM20543_04128

4. Phosphoglycerate dehydrogenase, EC 1.1.1.95
   3-Phospho-D-glycerate + Nicotinamide adenine dinucleotide → 3-Phosphohydroxypyruvate + H+ + Nicotinamide adenine dinucleotide - reduced  (cytosol)
   Genes: DSM20543_00839 or DSM20543_01494 or DSM20543_02955 or DSM20543_03813

5. Phosphoserine transaminase, EC 2.6.1.52
   3-Phosphohydroxypyruvate + L-Glutamate → 2-Oxoglutarate + O-Phospho-L-serine  (cytosol)
   Genes: DSM20543_01493

6. Phosphoserine phosphatase (L-serine), EC 3.1.3.3
   H2O + O-Phospho-L-serine → Phosphate + L-Serine  (cytosol)
   Genes: DSM20543_02062

7. Glycine hydroxymethyltransferase, reversible, EC 2.1.2.1
   L-Serine + 5,6,7,8-Tetrahydrofolate ⇌ Glycine + H2O + 5,10-Methylenetetrahydrofolate  (cytosol)
   Genes: DSM20543_00677 or DSM20543_03676

8. L-serine deaminase, EC 4.3.1.19
   L-Serine → Ammonium + Pyruvate  (cytosol)
   Genes: DSM20543_00140 or (DSM20543_04147 and DSM20543_04148)

9. D-serine deaminase, EC 4.3.1.18
   D-Serine → Ammonium + Pyruvate  (cytosol)
   Genes: DSM20543_01448